Path2Models BMID000000140768: Fructose and mannose metabolism
Organism: Streptomyces griseus subsp. griseus (strain JCM 4626 / NBRC 13350)
18 reactions and 20 genes.
The model assigns no subsystems; reactions are grouped by the KEGG pathway of their KEGG reaction, so a group may be only a fragment of its pathway. Arrows are two-way because the pipeline did not curate directions.

reaction | equation | compartment | EC | gene rule | PMID
MNXR2184_i: D-fructose-1,6-bisphosphate D-glyceraldehyde-3-phosphate-lyase (glycerone-phosphate-forming) | D-fructofuranose 1,6-bisphosphate(4-) <=> D-glyceraldehyde 3-phosphate + glycerone phosphate | intracellular | 4.1.2.13 | SGR_285 or SGR_3418 or SGR_4249 | -
MNXR5115_i: D-glyceraldehyde-3-phosphate aldose-ketose-isomerase | glycerone phosphate <=> D-glyceraldehyde 3-phosphate | intracellular | 5.3.1.1 | SGR_5575 | -
MNXR2185_i: D-Fructose 1-phosphate D-glyceraldehyde-3-phosphate-lyase | D-glyceraldehyde + glycerone phosphate <=> D-fructofuranose 1-phosphate(2-) | intracellular | 4.1.2.13 | SGR_285 or SGR_3418 or SGR_4249 | -
MNXR59461_i: Protein-N(pai)-phosphohistidine:sugar N(pai)-phosphotransferase | 2 H(+) + Protein histidine + D-fructofuranose 1-phosphate(2-) <=> beta-D-fructofuranose + Protein N(pi)-phospho-L-histidine | intracellular | 2.7.1.69 | SGR_6864 | -
MNXR59201_i: alpha-D-Glucose aldose-ketose-isomerase | alpha-D-glucose <=> beta-D-fructofuranose | intracellular | 5.3.1.5 | SGR_1070 | -
MNXR35952_i: ATP:D-fructose 6-phosphotransferase | H(+) + ADP + beta-D-fructofuranose 6-phosphate(2-) <=> beta-D-fructofuranose + ATP | intracellular | 2.7.1.1, 2.7.1.4 | SGR_440 or SGR_6634 | -
MNXR20480_i: ATP:D-fructose 1-phosphotransferase | H(+) + ADP + D-fructofuranose 1-phosphate(2-) <=> beta-D-fructofuranose + ATP | intracellular | 2.7.1.3 | SGR_6864 | -
MNXR2301_i: ATP:D-fructose-1-phosphate 6-phosphotransferase | H(+) + D-fructofuranose 1,6-bisphosphate(4-) + ADP <=> ATP + D-fructofuranose 1-phosphate(2-) | intracellular | 2.7.1.56 | SGR_6865 | -
MNXR2194_i: L-Fuculose-1-phosphate lactaldehyde-lyase | (S)-lactaldehyde + glycerone phosphate <=> L-fuculose 1-phosphate(2-) | intracellular | 4.1.2.17 | SGR_5648 | -
MNXR39694_i: ATP:D-fructose-6-phosphate 1-phosphotransferase | H(+) + D-fructofuranose 1,6-bisphosphate(4-) + ADP <=> ATP + beta-D-fructofuranose 6-phosphate(2-) | intracellular | 2.7.1.11 | SGR_2110 or SGR_6306 or SGR_2478 | -
MNXR39683_i: D-Fructose-1,6-bisphosphate 1-phosphohydrolase | H2O + D-fructofuranose 1,6-bisphosphate(4-) <=> beta-D-fructofuranose 6-phosphate(2-) + phosphate | intracellular | 3.1.3.11 | SGR_2478 or SGR_2110 or SGR_6306 | -
MNXR35641_i: D-mannose-6-phosphate aldose-ketose-isomerase | beta-D-fructofuranose 6-phosphate(2-) <=> D-mannopyranose 6-phosphate(2-) | intracellular | 5.3.1.8 | SGR_4511 | -
MNXR4351_i: D-mannose 6-phosphate 1,6-phosphomutase | alpha-D-mannose 1-phosphate(2-) <=> D-mannopyranose 6-phosphate(2-) | intracellular | 5.4.2.8 | SGR_2627 or SGR_4508 or SGR_6141 | -
MNXR39690_i: diphosphate:D-fructose-6-phosphate 1-phosphotransferase | H(+) + D-fructofuranose 1,6-bisphosphate(4-) + phosphate <=> diphosphate(3-) + beta-D-fructofuranose 6-phosphate(2-) | intracellular | 2.7.1.90 | SGR_2110 or SGR_2478 or SGR_6306 | -
MNXR3412_i: GTP:alpha-D-mannose-1-phosphate guanylyltransferase | H(+) + GTP + alpha-D-mannose 1-phosphate(2-) <=> diphosphate(3-) + GDP-alpha-D-mannose | intracellular | 2.7.7.13 | SGR_4497 or SGR_6141 | -
MNXR2783_i: GDP-mannose 4,6-hydro-lyase (GDP-4-dehydro-6-deoxy-D-mannose-forming) | H2O + GDP-4-dehydro-6-deoxy-alpha-D-mannose(2-) <=> GDP-alpha-D-mannose | intracellular | 4.2.1.47 | SGR_1542 | -
MNXR55693_i: GDP:D-mannose-1-phosphate guanylyltransferase | H(+) + GDP-alpha-D-mannose + phosphate <=> H(+) + GDP(2-) + alpha-D-mannose 1-phosphate(2-) | intracellular | 2.7.7.22 | SGR_4497 or SGR_6141 | -
MNXR2597_i: GDP-L-fucose:NADP+ 4-oxidoreductase (3,5-epimerizing) | H(+) + GDP-4-dehydro-6-deoxy-alpha-D-mannose(2-) + NADPH <=> GDP-beta-L-fucose(2-) + NADP(+) | intracellular | 1.1.1.271 | SGR_1541 | -